# Alanine, aspartate and glutamate metabolism - Legionella pneumophila subsp. pneumophila Philadelphia 1 (serogroup 1)
KEGG pathway lpn00250
Organism: Legionella pneumophila subsp. pneumophila Philadelphia 1 (serogroup 1) (Prokaryotes > Bacteria > other Gammaproteobacteria > Legionella)
Projected from a reference pathway through KEGG orthologs, so not all of it need apply to this organism.
Class: Metabolism > Amino acid metabolism

## GABA (gamma-Aminobutyrate) shunt (module M00027, partly present)
1) L-Glutamate => 4-Aminobutanoate. Reaction R00261. No gene is listed for this step.
2) 4-Aminobutanoate <=> Succinate semialdehyde. 4-Aminobutanoate + 2-Oxoglutarate <=> Succinate semialdehyde + L-Glutamate (R01648, EC 2.6.1.19). Catalysed by 4-aminobutyrate aminotransferase / (S)-3-amino-2-methylpropionate transaminase / 5-aminovalerate transaminase: gabT (lpg0239).
3) Succinate semialdehyde => Succinate. Succinate semialdehyde + NAD+ + H2O <=> Succinate + NADH + H+ (R00713, EC 1.2.1.16). Catalysed by succinate-semialdehyde dehydrogenase / glutarate-semialdehyde dehydrogenase: lpg1583. Alternatively: Succinate semialdehyde + NADP+ + H2O <=> Succinate + NADPH + H+ (R00714, EC 1.2.1.16, 1.2.1.79). Catalysed by succinate-semialdehyde dehydrogenase / glutarate-semialdehyde dehydrogenase: lpg1583.

## Further reactions
L-Glutamate <=> Ammonia + 2-Oxoglutarate. L-Glutamate + NAD+ + H2O <=> 2-Oxoglutarate + Ammonia + NADH + H+ (R00243, EC 1.4.1.2). Catalysed by glutamate dehydrogenase: lpg1581, lpg0245.
L-Glutamate => L-Glutamine. ATP + L-Glutamate + Ammonia <=> ADP + Orthophosphate + L-Glutamine (R00253, EC 6.3.1.2). Catalysed by glutamine synthetase: glnA (lpg1364), lpg2252.
L-Glutamine => Ammonia + L-Glutamate. L-Glutamine + H2O <=> L-Glutamate + Ammonia (R00256, EC 3.5.1.2, 6.3.5.5). Catalysed by glutaminase: lpg0241; carbamoyl-phosphate synthase large subunit: carB (lpg2625); carbamoyl-phosphate synthase small subunit: lpg2023; phosphoribosylformylglycinamidine synthase subunit PurQ / glutaminase: purQ (lpg1676).
L-Glutamine => Carbamoyl phosphate. 2 ATP + L-Glutamine + HCO3- + H2O <=> 2 ADP + Orthophosphate + L-Glutamate + Carbamoyl phosphate (R00575, EC 6.3.5.5). Catalysed by carbamoyl-phosphate synthase large subunit: carB; carbamoyl-phosphate synthase small subunit: lpg2023.
L-Glutamine => D-Glucosamine 6-phosphate. L-Glutamine + D-Fructose 6-phosphate <=> L-Glutamate + D-Glucosamine 6-phosphate (R00768, EC 2.6.1.16). Catalysed by glutamine---fructose-6-phosphate transaminase (isomerizing): glmS (lpg2836).
L-Glutamine => 5-Phosphoribosylamine. 5-Phosphoribosylamine + Diphosphate + L-Glutamate <=> L-Glutamine + 5-Phospho-alpha-D-ribose 1-diphosphate + H2O (R01072, EC 2.4.2.14). Catalysed by amidophosphoribosyltransferase: purF (lpg1674).
(S)-1-Pyrroline-5-carboxylate <=> L-Glutamate. (S)-1-Pyrroline-5-carboxylate + NAD+ + 2 H2O <=> L-Glutamate + NADH + H+ (R00707, EC 1.2.1.88). Catalysed by RHH-type transcriptional regulator, proline utilization regulon repressor / proline dehydrogenase / delta 1-pyrroline-5-carboxylate dehydrogenase: putA (lpg1696).
(S)-1-Pyrroline-5-carboxylate <=> L-Glutamate. (S)-1-Pyrroline-5-carboxylate + NADP+ + 2 H2O <=> L-Glutamate + NADPH + H+ (R00708, EC 1.2.1.88). Catalysed by RHH-type transcriptional regulator, proline utilization regulon repressor / proline dehydrogenase / delta 1-pyrroline-5-carboxylate dehydrogenase: putA.
Pyruvate => L-Alanine. L-Alanine + NAD+ + H2O <=> Pyruvate + Ammonia + NADH + H+ (R00396, EC 1.4.1.1). Catalysed by alanine dehydrogenase: ald (lpg0924).
L-Aspartate <=> Oxaloacetate. L-Aspartate + 2-Oxoglutarate <=> Oxaloacetate + L-Glutamate (R00355, EC 2.6.1.1). Catalysed by aspartate aminotransferase: aatA (lpg0070), lpg2532.
L-Aspartate => Oxaloacetate. L-Aspartate + H2O + Oxygen <=> Oxaloacetate + Ammonia + Hydrogen peroxide (R00357, EC 1.4.3.16). Catalysed by L-aspartate oxidase: nadB1 (lpg0800).
L-Asparagine => L-Aspartate. L-Asparagine + H2O <=> L-Aspartate + Ammonia (R00485, EC 3.5.1.1). Catalysed by L-asparaginase: lpg2873.
L-Aspartate <=> L-Asparagine. ATP + L-Aspartate + L-Glutamine + H2O <=> AMP + Diphosphate + L-Asparagine + L-Glutamate (R00578, EC 6.3.5.4). Catalysed by asparagine synthase (glutamine-hydrolysing): wbmI (lpg2949).
L-Aspartate => N6-(1,2-Dicarboxyethyl)-AMP. GTP + IMP + L-Aspartate <=> GDP + Orthophosphate + N6-(1,2-Dicarboxyethyl)-AMP (R01135, EC 6.3.4.4). Catalysed by adenylosuccinate synthase: purA (lpg0486).
N6-(1,2-Dicarboxyethyl)-AMP => Fumarate. N6-(1,2-Dicarboxyethyl)-AMP <=> Fumarate + AMP (R01083, EC 4.3.2.2). Catalysed by adenylosuccinate lyase: lpg0801.
L-Aspartate => N-Carbamoyl-L-aspartate. Carbamoyl phosphate + L-Aspartate <=> Orthophosphate + N-Carbamoyl-L-aspartate (R01397, EC 2.1.3.2). Catalysed by aspartate carbamoyltransferase catalytic subunit: pyrB (lpg0588).
L-Aspartate => N-(L-Arginino)succinate. ATP + L-Citrulline + L-Aspartate <=> AMP + Diphosphate + N-(L-Arginino)succinate (R01954, EC 6.3.4.5). Catalysed by argininosuccinate synthase: argG (lpg0494).
N-(L-Arginino)succinate => Fumarate. N-(L-Arginino)succinate <=> Fumarate + L-Arginine (R01086, EC 4.3.2.1). Catalysed by argininosuccinate lyase: argH (lpg0495).
